# Thiamine metabolism - Rickettsia rickettsii Hlp#2
KEGG pathway rrp00730
Organism: Rickettsia rickettsii Hlp#2 (Prokaryotes > Bacteria > Alphaproteobacteria > Rickettsia)
Derived from the reference map by orthology, which does not show that the pathway is active here.
Class: Metabolism > Metabolism of cofactors and vitamins

[Reactions]
* Thiamin diphosphate => Thiamin triphosphate. Thiamin diphosphate + ADP <=> Thiamin triphosphate + AMP (R11319, EC 2.7.4.3). Catalysed by adenylate kinase: adk (RPK_05435).
* [Enzyme]-cysteine + L-Cysteine => [Enzyme]-S-sulfanylcysteine. [Enzyme]-cysteine + L-Cysteine <=> [Enzyme]-S-sulfanylcysteine + L-Alanine (R07460, EC 2.8.1.7). Catalysed by cysteine desulfurase: RPK_02425, RPK_02430.
